modelKMX_hLF (edkerk/pcSecYeastSpecies): Exchange and demand reactions (part 1 of 7)
Organism: an organism or community that the file does not name
10906 reactions.

Boundary reactions, extracellular, both ways: H2O; H+; oxygen; D-glucose; ammonium; sulphate; phosphate; myo-inositol; iron; nicotinate; pyridoxine; thiamine; (R)-pantothenate; 4-aminobenzoate; 5-formyltetrahydrofolic acid; biotin; L-arginine; L-aspartate; L-glutamate; L-glycine; L-histidine; L-isoleucine; L-leucine; L-lysine; L-methionine; L-phenylalanine; L-threonine; L-tryptophan; L-tyrosine; L-valine; potassium; riboflavin; sodium; uracil.

Boundary reactions, extracellular, leaves the system: (R,R)-2,3-butanediol; (R)-carnitine; (R)-lactate; (R)-mevalonate; (S)-3-methyl-2-oxopentanoate; (S)-lactate; (S)-malate; 14-demethyllanosterol; 2-isopropylmalate; 2-oxoglutarate; 2-phenylethanol; 2'-deoxyadenosine; 2'-deoxyguanosine; 2'-deoxyinosine; 2'-deoxyuridine; 3-methylbutanal; 5-aminolevulinate; 7,8-diaminononanoate; 8-amino-7-oxononanoate; 9H-xanthine; adenine; adenosine 3',5'-bismonophosphate; adenosine; allantoate; allantoin; alpha-D-glucosamine 6-phosphate; alpha-D-glucose; ascorbate; beta-alanine; beta-D-fructose; beta-D-glucose; butanoic acid; butyrate; carbon dioxide; cellobiose; choline; citrate; cytidine; cytosine; D-alanine; D-arabinose; D-arginine; D-fructose; D-galactose; D-galacturonate; D-glucitol; D-gluconic acid; D-glucosamine; D-mannitol; D-mannose; D-ornithine; D-proline; D-ribose; D-xylose; decanoate; deoxycytidine; DL-glutamate; dTTP; episterol; ergosta-5,7,22,24(28)-tetraen-3beta-ol; ergosterol; ethanol; ethanolamine; ethyl acetate; fecosterol; FMN; folate; formate; fumarate; gamma-aminobutyrate; glutathione disulfide; glutathione; glycerol; glycolaldehyde; glyoxylate; guanine; guanosine; histamine; inosine; inulin; isoamyl acetate; isoamylol; isobutanol; isobutyl acetate; isobutyraldehyde; isocitrate; L-alanine; L-arabinitol; L-arabinose; L-asparagine; L-citrulline; L-cysteine; L-glucitol; L-glutamine; L-homoserine; L-ornithine; L-proline; L-selenocysteine; L-serine; L-sorbose; lactose; lanosterol; laurate; linoleate; maltose; melibiose; methanol; myristate; nitrate; nitric oxide; NMN; octanoate; oleate; oxaloacetate; palmitate; palmitoleate; pectin; phenethyl acetate; phenylacetaldehyde; putrescine; raffinose; ribitol; S-adenosyl-L-methionine; sn-glycero-3-phosphocholine; spermidine; spermine; starch; stearate; succinate; sucrose; sulphite; taurine; TDP; thymidine; TMP; trehalose; urea; uridine; vitamin D2; vitamin D3; xanthosine; xylitol; zymosterol; biomass; hLF_folding.

Boundary reactions, extracellular, closed by default: acetaldehyde; acetate; bicarbonate; pyridoxal; pyruvate.

Boundary reactions, cytoplasm, leaves the system: 5''''-deoxyadenosine; r 0001 1 complex; r 0001 2 complex; r 0001 3 complex; r 0002 complex; r 0003 complex; r 0004 1 complex; r 0004 2 complex; r 0005 complex; r 0006 fwd complex; r 0006 rvs complex; r 0007 1 complex; r 0007 2 complex; r 0007 3 complex; r 0007 4 complex; r 0007 5 complex; r 0008 1 complex; r 0008 2 complex; r 0008 3 complex; r 0008 4 complex; r 0008 5 complex; r 0009 1 complex; r 0009 2 complex; r 0009 3 complex; r 0009 4 complex; r 0009 5 complex; r 0010 1 complex; r 0010 2 complex; r 0010 3 complex; r 0010 4 complex; r 0010 5 complex; r 0011 1 complex; r 0011 2 complex; r 0011 3 complex; r 0011 4 complex; r 0011 5 complex; r 0011 6 complex; r 0012 1 complex; r 0012 2 complex; r 0012 3 complex; r 0012 4 complex; r 0012 5 complex; r 0012 6 complex; r 0013 1 complex; r 0013 2 complex; r 0013 3 complex; r 0013 4 complex; r 0013 5 complex; r 0013 6 complex; r 0013 7 complex; r 0014 1 complex; r 0014 2 complex; r 0014 3 complex; r 0014 4 complex; r 0014 5 complex; r 0014 6 complex; r 0014 7 complex; r 0015 complex; r 0016 complex; r 0017 complex; r 0018 complex; r 0019 complex; r 0020 fwd complex; r 0020 rvs complex; r 0021 1 fwd complex; r 0021 1 rvs complex; r 0021 2 fwd complex; r 0021 2 rvs complex; r 0021 3 fwd complex; r 0021 3 rvs complex; r 0022 fwd complex; r 0022 rvs complex; r 0023 fwd complex; r 0023 rvs complex; r 0024 1 fwd complex; r 0024 1 rvs complex; r 0024 2 fwd complex; r 0024 2 rvs complex; r 0024 3 fwd complex; r 0024 3 rvs complex; r 0024 4 fwd complex; r 0024 4 rvs complex; r 0025 complex; r 0026 fwd complex; r 0026 rvs complex; r 0027 complex; r 0028 fwd complex; r 0028 rvs complex; r 0029 1 fwd complex; r 0029 1 rvs complex; r 0029 2 fwd complex; r 0029 2 rvs complex; r 0030 fwd complex; r 0030 rvs complex; r 0031 complex; r 0032 complex; r 0033 complex; r 0034 fwd complex; r 0034 rvs complex; r 0035 1 complex; r 0035 2 complex; r 0036 1 complex; r 0036 2 complex; r 0037 1 fwd complex; r 0037 1 rvs complex; r 0037 2 fwd complex; r 0037 2 rvs complex; r 0037 3 fwd complex; r 0037 3 rvs complex; r 0038 1 fwd complex; r 0038 1 rvs complex; r 0038 2 fwd complex; r 0038 2 rvs complex; r 0038 3 fwd complex; r 0038 3 rvs complex; r 0039 complex; r 0040 1 complex; r 0040 2 complex; r 0041 1 complex; r 0041 2 complex; r 0042 complex; r 0043 complex; r 0044 complex; r 0045 1 complex; r 0045 2 complex; r 0046 fwd complex; r 0046 rvs complex; r 0047 fwd complex; r 0047 rvs complex; r 0048 1 fwd complex; r 0048 1 rvs complex; r 0048 2 fwd complex; r 0048 2 rvs complex; r 0049 1 complex; r 0049 2 complex; r 0050 1 complex; r 0050 2 complex; r 0051 1 fwd complex; r 0051 1 rvs complex; r 0051 2 fwd complex; r 0051 2 rvs complex; r 0052 fwd complex; r 0052 rvs complex; r 0053 fwd complex; r 0053 rvs complex; r 0054 complex; r 0055 complex; r 0056 1 complex; r 0056 2 complex; r 0057 1 complex.

Boundary reactions, cytoplasm, leaves the system: r 0057 2 complex; r 0057 3 complex; r 0057 4 complex; r 0058 fwd complex; r 0058 rvs complex; r 0059 fwd complex; r 0059 rvs complex; r 0060 1 fwd complex; r 0060 1 rvs complex; r 0060 2 fwd complex; r 0060 2 rvs complex; r 0061 complex; r 0062 fwd complex; r 0062 rvs complex; r 0063 fwd complex; r 0063 rvs complex; r 0064 complex; r 0065 fwd complex; r 0065 rvs complex; r 0066 fwd complex; r 0066 rvs complex; r 0067 1 complex; r 0067 2 complex; r 0068 complex; r 0069 complex; r 0070 1 fwd complex; r 0070 1 rvs complex; r 0070 2 fwd complex; r 0070 2 rvs complex; r 0070 3 fwd complex; r 0070 3 rvs complex; r 0070 4 fwd complex; r 0070 4 rvs complex; r 0070 5 fwd complex; r 0070 5 rvs complex; r 0071 complex; r 0072 fwd complex; r 0072 rvs complex; r 0073 complex; r 0074 fwd complex; r 0074 rvs complex; r 0075 fwd complex; r 0075 rvs complex; r 0076 1 complex; r 0076 2 complex; r 0077 fwd complex; r 0077 rvs complex; r 0078 fwd complex; r 0078 rvs complex; r 0079 complex; r 0080 fwd complex; r 0080 rvs complex; r 0081 complex; r 0082 fwd complex; r 0082 rvs complex; r 0083 complex; r 0084 complex; r 0085 fwd complex; r 0085 rvs complex; r 0086 fwd complex; r 0086 rvs complex; r 0087 fwd complex; r 0087 rvs complex; r 0088 1 complex; r 0088 2 complex; r 0089 1 complex; r 0089 2 complex; r 0089 3 complex; r 0090 1 fwd complex; r 0090 1 rvs complex; r 0090 2 fwd complex; r 0090 2 rvs complex; r 0091 fwd complex; r 0091 rvs complex; r 0092 fwd complex; r 0092 rvs complex; r 0093 fwd complex; r 0093 rvs complex; r 0094 complex; r 0095 complex; r 0096 complex; r 0097 complex; r 0098 complex; r 0099 fwd complex; r 0099 rvs complex; r 0100 fwd complex; r 0100 rvs complex; r 0101 complex; r 0102 fwd complex; r 0102 rvs complex; r 0103 complex; r 0104 complex; r 0105 complex; r 0106 1 complex; r 0106 2 complex; r 0106 3 complex; r 0107 complex; r 0108 complex; r 0109 1 complex; r 0109 2 complex; r 0109 3 complex; r 0110 complex; r 0111 1 complex; r 0111 2 complex; r 0111 3 complex; r 0112 1 fwd complex; r 0112 1 rvs complex; r 0112 2 fwd complex; r 0112 2 rvs complex; r 0112 3 fwd complex; r 0112 3 rvs complex; r 0113 1 fwd complex; r 0113 1 rvs complex; r 0113 2 fwd complex; r 0113 2 rvs complex; r 0113 3 fwd complex; r 0113 3 rvs complex; r 0114 complex; r 0115 fwd complex; r 0115 rvs complex; r 0117 complex; r 0118 complex; r 0119 fwd complex; r 0119 rvs complex; r 0120 1 fwd complex; r 0120 1 rvs complex; r 0120 2 fwd complex; r 0120 2 rvs complex; r 0121 1 complex; r 0121 2 complex; r 0121 3 complex; r 0122 1 complex; r 0122 2 complex; r 0123 1 complex; r 0123 2 complex; r 0123 3 complex; r 0123 4 complex; r 0124 complex; r 0125 complex; r 0126 complex; r 0127 complex; r 0128 complex; r 0129 complex; r 0130 fwd complex; r 0130 rvs complex; r 0131 fwd complex; r 0131 rvs complex; r 0132 fwd complex; r 0132 rvs complex; r 0133 1 fwd complex.

Boundary reactions, cytoplasm, leaves the system: r 0133 1 rvs complex; r 0133 2 fwd complex; r 0133 2 rvs complex; r 0134 1 complex; r 0134 2 complex; r 0135 complex; r 0136 1 fwd complex; r 0136 1 rvs complex; r 0136 2 fwd complex; r 0136 2 rvs complex; r 0137 1 fwd complex; r 0137 1 rvs complex; r 0137 2 fwd complex; r 0137 2 rvs complex; r 0138 1 fwd complex; r 0138 1 rvs complex; r 0138 2 fwd complex; r 0138 2 rvs complex; r 0139 1 fwd complex; r 0139 1 rvs complex; r 0139 2 fwd complex; r 0139 2 rvs complex; r 0140 complex; r 0141 1 fwd complex; r 0141 1 rvs complex; r 0141 2 fwd complex; r 0141 2 rvs complex; r 0142 1 fwd complex; r 0142 1 rvs complex; r 0142 2 fwd complex; r 0142 2 rvs complex; r 0143 1 fwd complex; r 0143 1 rvs complex; r 0143 2 fwd complex; r 0143 2 rvs complex; r 0144 1 complex; r 0144 2 complex; r 0145 complex; r 0146 complex; r 0147 1 complex; r 0147 2 complex; r 0148 1 complex; r 0148 2 complex; r 0148 3 complex; r 0149 complex; r 0150 1 complex; r 0150 2 complex; r 0151 1 fwd complex; r 0151 1 rvs complex; r 0151 2 fwd complex; r 0151 2 rvs complex; r 0152 complex; r 0153 1 complex; r 0153 2 complex; r 0153 3 complex; r 0154 fwd complex; r 0154 rvs complex; r 0155 complex; r 0156 fwd complex; r 0156 rvs complex; r 0157 fwd complex; r 0157 rvs complex; r 0158 fwd complex; r 0158 rvs complex; r 0159 fwd complex; r 0159 rvs complex; r 0160 complex; r 0161 1 complex; r 0161 2 complex; r 0162 complex; r 0163 1 complex; r 0163 2 complex; r 0164 complex; r 0165 fwd complex; r 0165 rvs complex; r 0166 1 fwd complex; r 0166 1 rvs complex; r 0166 2 fwd complex; r 0166 2 rvs complex; r 0166 3 fwd complex; r 0166 3 rvs complex; r 0166 4 fwd complex; r 0166 4 rvs complex; r 0167 1 fwd complex; r 0167 1 rvs complex; r 0167 2 fwd complex; r 0167 2 rvs complex; r 0168 1 fwd complex; r 0168 1 rvs complex; r 0168 2 fwd complex; r 0168 2 rvs complex; r 0169 1 complex; r 0169 2 complex; r 0169 3 complex; r 0170 1 complex; r 0170 2 complex; r 0170 3 complex; r 0171 fwd complex; r 0171 rvs complex; r 0172 complex; r 0173 complex; r 0174 fwd complex; r 0174 rvs complex; r 0175 1 complex; r 0175 10 complex; r 0175 11 complex; r 0175 2 complex; r 0175 3 complex; r 0175 4 complex; r 0175 5 complex; r 0175 6 complex; r 0175 7 complex; r 0175 8 complex; r 0175 9 complex; r 0176 1 complex; r 0176 2 complex; r 0177 1 complex; r 0177 10 complex; r 0177 2 complex; r 0177 3 complex; r 0177 4 complex; r 0177 5 complex; r 0177 6 complex; r 0177 7 complex; r 0177 8 complex; r 0177 9 complex; r 0178 fwd complex; r 0178 rvs complex; r 0179 1 complex; r 0179 2 complex; r 0180 1 complex; r 0180 2 complex; r 0181 1 complex; r 0181 2 complex; r 0182 fwd complex; r 0182 rvs complex; r 0183 1 fwd complex; r 0183 1 rvs complex; r 0183 2 fwd complex; r 0183 2 rvs complex; r 0184 fwd complex; r 0184 rvs complex; r 0185 1 complex; r 0185 2 complex; r 0186 1 complex; r 0186 2 complex; r 0187 1 complex; r 0187 2 complex; r 0188 1 complex; r 0188 2 complex.

Boundary reactions, cytoplasm, leaves the system: r 0189 1 complex; r 0189 2 complex; r 0190 1 complex; r 0190 2 complex; r 0191 1 complex; r 0191 2 complex; r 0192 1 fwd complex; r 0192 1 rvs complex; r 0192 2 fwd complex; r 0192 2 rvs complex; r 0192 3 fwd complex; r 0192 3 rvs complex; r 0193 1 fwd complex; r 0193 1 rvs complex; r 0193 2 fwd complex; r 0193 2 rvs complex; r 0194 complex; r 0195 complex; r 0197 complex; r 0198 complex; r 0199 complex; r 0200 fwd complex; r 0200 rvs complex; r 0201 fwd complex; r 0201 rvs complex; r 0202 fwd complex; r 0202 rvs complex; r 0203 fwd complex; r 0203 rvs complex; r 0204 fwd complex; r 0204 rvs complex; r 0205 fwd complex; r 0205 rvs complex; r 0206 1 fwd complex; r 0206 1 rvs complex; r 0206 2 fwd complex; r 0206 2 rvs complex; r 0207 1 fwd complex; r 0207 1 rvs complex; r 0207 2 fwd complex; r 0207 2 rvs complex; r 0208 fwd complex; r 0208 rvs complex; r 0209 fwd complex; r 0209 rvs complex; r 0210 fwd complex; r 0210 rvs complex; r 0211 fwd complex; r 0211 rvs complex; r 0212 1 fwd complex; r 0212 1 rvs complex; r 0212 2 fwd complex; r 0212 2 rvs complex; r 0213 fwd complex; r 0213 rvs complex; r 0214 1 fwd complex; r 0214 1 rvs complex; r 0214 2 fwd complex; r 0214 2 rvs complex; r 0215 1 fwd complex; r 0215 1 rvs complex; r 0215 2 fwd complex; r 0215 2 rvs complex; r 0216 1 fwd complex; r 0216 1 rvs complex; r 0216 2 fwd complex; r 0216 2 rvs complex; r 0217 1 fwd complex; r 0217 1 rvs complex; r 0217 2 fwd complex; r 0217 2 rvs complex; r 0218 1 fwd complex; r 0218 1 rvs complex; r 0218 2 fwd complex; r 0218 2 rvs complex; r 0219 1 fwd complex; r 0219 1 rvs complex; r 0219 2 fwd complex; r 0219 2 rvs complex; r 0220 1 fwd complex; r 0220 1 rvs complex; r 0220 2 fwd complex; r 0220 2 rvs complex; r 0221 1 fwd complex; r 0221 1 rvs complex; r 0221 2 fwd complex; r 0221 2 rvs complex; r 0222 1 fwd complex; r 0222 1 rvs complex; r 0222 2 fwd complex; r 0222 2 rvs complex; r 0223 1 fwd complex; r 0223 1 rvs complex; r 0223 2 fwd complex; r 0223 2 rvs complex; r 0224 1 fwd complex; r 0224 1 rvs complex; r 0224 2 fwd complex; r 0224 2 rvs complex; r 0225 1 fwd complex; r 0225 1 rvs complex; r 0225 2 fwd complex; r 0225 2 rvs complex; r 0226 1 fwd complex; r 0226 1 rvs complex; r 0226 2 fwd complex; r 0226 2 rvs complex; r 0227 fwd complex; r 0227 rvs complex; r 0228 fwd complex; r 0228 rvs complex; r 0229 1 complex; r 0229 2 complex; r 0229 3 complex; r 0230 1 complex; r 0230 2 complex; r 0230 3 complex; r 0231 1 fwd complex; r 0231 1 rvs complex; r 0231 2 fwd complex; r 0231 2 rvs complex; r 0232 1 fwd complex; r 0232 1 rvs complex; r 0232 2 fwd complex; r 0232 2 rvs complex; r 0233 1 fwd complex; r 0233 1 rvs complex; r 0233 2 fwd complex; r 0233 2 rvs complex; r 0234 1 fwd complex; r 0234 1 rvs complex; r 0234 2 fwd complex; r 0234 2 rvs complex; r 0235 1 fwd complex; r 0235 1 rvs complex; r 0235 2 fwd complex; r 0235 2 rvs complex; r 0236 fwd complex; r 0236 rvs complex; r 0237 fwd complex; r 0237 rvs complex; r 0238 1 complex; r 0238 2 complex; r 0238 3 complex; r 0239 1 fwd complex; r 0239 1 rvs complex; r 0239 2 fwd complex; r 0239 2 rvs complex; r 0240 1 fwd complex; r 0240 1 rvs complex.

Boundary reactions, cytoplasm, leaves the system: r 0240 2 fwd complex; r 0240 2 rvs complex; r 0241 fwd complex; r 0241 rvs complex; r 0242 fwd complex; r 0242 rvs complex; r 0243 1 complex; r 0243 2 complex; r 0243 3 complex; r 0244 1 fwd complex; r 0244 1 rvs complex; r 0244 2 fwd complex; r 0244 2 rvs complex; r 0245 1 fwd complex; r 0245 1 rvs complex; r 0245 2 fwd complex; r 0245 2 rvs complex; r 0246 fwd complex; r 0246 rvs complex; r 0247 fwd complex; r 0247 rvs complex; r 0248 1 complex; r 0248 2 complex; r 0248 3 complex; r 0249 1 fwd complex; r 0249 1 rvs complex; r 0249 2 fwd complex; r 0249 2 rvs complex; r 0250 1 fwd complex; r 0250 1 rvs complex; r 0250 2 fwd complex; r 0250 2 rvs complex; r 0251 1 fwd complex; r 0251 1 rvs complex; r 0251 2 fwd complex; r 0251 2 rvs complex; r 0252 1 fwd complex; r 0252 1 rvs complex; r 0252 2 fwd complex; r 0252 2 rvs complex; r 0253 fwd complex; r 0253 rvs complex; r 0254 fwd complex; r 0254 rvs complex; r 0255 1 complex; r 0255 2 complex; r 0255 3 complex; r 0256 1 fwd complex; r 0256 1 rvs complex; r 0256 2 fwd complex; r 0256 2 rvs complex; r 0257 1 fwd complex; r 0257 1 rvs complex; r 0257 2 fwd complex; r 0257 2 rvs complex; r 0258 fwd complex; r 0258 rvs complex; r 0259 fwd complex; r 0259 rvs complex; r 0260 1 complex; r 0260 2 complex; r 0261 complex; r 0263 complex; r 0264 complex; r 0265 complex; r 0266 fwd complex; r 0266 rvs complex; r 0268 complex; r 0269 complex; r 0270 complex; r 0271 complex; r 0272 fwd complex; r 0272 rvs complex; r 0273 fwd complex; r 0273 rvs complex; r 0274 fwd complex; r 0274 rvs complex; r 0275 complex; r 0276 fwd complex; r 0276 rvs complex; r 0277 fwd complex; r 0277 rvs complex; r 0278 fwd complex; r 0278 rvs complex; r 0279 fwd complex; r 0279 rvs complex; r 0280 1 fwd complex; r 0280 1 rvs complex; r 0280 2 fwd complex; r 0280 2 rvs complex; r 0281 1 fwd complex; r 0281 1 rvs complex; r 0281 2 fwd complex; r 0281 2 rvs complex; r 0282 fwd complex; r 0282 rvs complex; r 0283 fwd complex; r 0283 rvs complex; r 0284 1 fwd complex; r 0284 1 rvs complex; r 0284 2 fwd complex; r 0284 2 rvs complex; r 0285 fwd complex; r 0285 rvs complex; r 0286 fwd complex; r 0286 rvs complex; r 0287 1 fwd complex; r 0287 1 rvs complex; r 0287 2 fwd complex; r 0287 2 rvs complex; r 0288 1 fwd complex; r 0288 1 rvs complex; r 0288 2 fwd complex; r 0288 2 rvs complex; r 0289 1 fwd complex; r 0289 1 rvs complex; r 0289 2 fwd complex; r 0289 2 rvs complex; r 0290 1 fwd complex; r 0290 1 rvs complex; r 0290 2 fwd complex; r 0290 2 rvs complex; r 0291 fwd complex; r 0291 rvs complex; r 0292 fwd complex; r 0292 rvs complex; r 0293 1 fwd complex; r 0293 1 rvs complex; r 0293 2 fwd complex; r 0293 2 rvs complex; r 0294 1 fwd complex; r 0294 1 rvs complex; r 0294 2 fwd complex; r 0294 2 rvs complex; r 0295 fwd complex; r 0295 rvs complex; r 0296 fwd complex; r 0296 rvs complex; r 0297 1 fwd complex; r 0297 1 rvs complex; r 0297 2 fwd complex; r 0297 2 rvs complex; r 0298 1 fwd complex; r 0298 1 rvs complex; r 0298 2 fwd complex; r 0298 2 rvs complex; r 0299 fwd complex; r 0299 rvs complex; r 0300 fwd complex; r 0300 rvs complex.

Boundary reactions, cytoplasm, leaves the system: r 0301 fwd complex; r 0301 rvs complex; r 0302 fwd complex; r 0302 rvs complex; r 0303 fwd complex; r 0303 rvs complex; r 0304 fwd complex; r 0304 rvs complex; r 0305 fwd complex; r 0305 rvs complex; r 0306 fwd complex; r 0306 rvs complex; r 0307 fwd complex; r 0307 rvs complex; r 0308 fwd complex; r 0308 rvs complex; r 0309 fwd complex; r 0309 rvs complex; r 0310 fwd complex; r 0310 rvs complex; r 0311 complex; r 0312 complex; r 0313 complex; r 0314 complex; r 0315 complex; r 0316 complex; r 0317 complex; r 0318 complex; r 0319 complex; r 0320 complex; r 0321 complex; r 0322 complex; r 0323 complex; r 0324 complex; r 0325 complex; r 0326 complex; r 0327 complex; r 0329 complex; r 0330 complex; r 0331 1 fwd complex; r 0331 1 rvs complex; r 0331 2 fwd complex; r 0331 2 rvs complex; r 0332 fwd complex; r 0332 rvs complex; r 0333 complex; r 0334 complex; r 0335 1 fwd complex; r 0335 1 rvs complex; r 0335 2 fwd complex; r 0335 2 rvs complex; r 0336 1 fwd complex; r 0336 1 rvs complex; r 0336 2 fwd complex; r 0336 2 rvs complex; r 0336 3 fwd complex; r 0336 3 rvs complex; r 0336 4 fwd complex; r 0336 4 rvs complex; r 0337 complex; r 0338 complex; r 0339 complex; r 0340 complex; r 0341 complex; r 0342 1 complex; r 0342 2 complex; r 0343 complex; r 0344 1 fwd complex; r 0344 1 rvs complex; r 0344 2 fwd complex; r 0344 2 rvs complex; r 0345 1 complex; r 0345 2 complex; r 0345 3 complex; r 0345 4 complex; r 0345 5 complex; r 0345 6 complex; r 0346 complex; r 0347 complex; r 0348 1 complex; r 0348 2 complex; r 0348 3 complex; r 0349 1 complex; r 0349 2 complex; r 0349 3 complex; r 0349 4 complex; r 0349 5 complex; r 0349 6 complex; r 0349 7 complex; r 0349 8 complex; r 0350 complex; r 0351 1 complex; r 0351 2 complex; r 0351 3 complex; r 0351 4 complex; r 0351 5 complex; r 0351 6 complex; r 0351 7 complex; r 0351 8 complex; r 0352 complex; r 0353 fwd complex; r 0353 rvs complex; r 0354 fwd complex; r 0354 rvs complex; r 0355 complex; r 0356 complex; r 0357 1 complex; r 0357 2 complex; r 0358 complex; r 0359 1 complex; r 0359 2 complex; r 0360 complex; r 0361 1 complex; r 0361 2 complex; r 0362 complex; r 0363 complex; r 0364 complex; r 0365 1 fwd complex; r 0365 1 rvs complex; r 0365 2 fwd complex; r 0365 2 rvs complex; r 0366 complex; r 0367 complex; r 0368 complex; r 0369 complex; r 0370 complex; r 0371 complex; r 0372 complex; r 0373 1 complex; r 0373 2 complex; r 0374 1 complex; r 0374 2 complex; r 0375 1 complex; r 0375 2 complex; r 0376 complex; r 0377 1 complex; r 0377 2 complex; r 0377 3 complex; r 0378 complex; r 0379 1 complex; r 0379 2 complex; r 0379 3 complex; r 0380 1 complex; r 0380 2 complex; r 0380 3 complex; r 0381 complex; r 0382 1 complex; r 0382 2 complex; r 0383 fwd complex; r 0383 rvs complex.

Boundary reactions, cytoplasm, leaves the system: r 0384 1 fwd complex; r 0384 1 rvs complex; r 0384 2 fwd complex; r 0384 2 rvs complex; r 0385 1 fwd complex; r 0385 1 rvs complex; r 0385 2 fwd complex; r 0385 2 rvs complex; r 0386 fwd complex; r 0386 rvs complex; r 0387 complex; r 0388 complex; r 0389 fwd complex; r 0389 rvs complex; r 0390 fwd complex; r 0390 rvs complex; r 0391 fwd complex; r 0391 rvs complex; r 0392 fwd complex; r 0392 rvs complex; r 0393 1 complex; r 0393 2 complex; r 0394 complex; r 0395 complex; r 0396 complex; r 0397 complex; r 0398 complex; r 0399 complex; r 0400 1 complex; r 0400 2 complex; r 0401 complex; r 0402 1 complex; r 0402 2 complex; r 0403 complex; r 0404 1 complex; r 0404 2 complex; r 0404 3 complex; r 0404 4 complex; r 0405 1 complex; r 0405 2 complex; r 0405 3 complex; r 0406 1 complex; r 0406 2 complex; r 0406 3 complex; r 0407 complex; r 0408 complex; r 0409 complex; r 0410 complex; r 0411 complex; r 0412 fwd complex; r 0412 rvs complex; r 0413 fwd complex; r 0413 rvs complex; r 0414 1 complex; r 0414 2 complex; r 0415 1 complex; r 0415 2 complex; r 0416 fwd complex; r 0416 rvs complex; r 0417 1 fwd complex; r 0417 1 rvs complex; r 0417 2 fwd complex; r 0417 2 rvs complex; r 0418 fwd complex; r 0418 rvs complex; r 0419 1 fwd complex; r 0419 1 rvs complex; r 0419 2 fwd complex; r 0419 2 rvs complex; r 0420 fwd complex; r 0420 rvs complex; r 0421 1 fwd complex; r 0421 1 rvs complex; r 0421 2 fwd complex; r 0421 2 rvs complex; r 0422 complex; r 0423 1 complex; r 0423 2 complex; r 0424 1 complex; r 0424 2 complex; r 0424 3 complex; r 0425 complex; r 0426 complex; r 0427 fwd complex; r 0427 rvs complex; r 0428 fwd complex; r 0428 rvs complex; r 0429 fwd complex; r 0429 rvs complex; r 0430 fwd complex; r 0430 rvs complex; r 0431 fwd complex; r 0431 rvs complex; r 0432 complex; r 0433 fwd complex; r 0433 rvs complex; r 0434 fwd complex; r 0434 rvs complex; r 0435 fwd complex; r 0435 rvs complex; r 0436 fwd complex; r 0436 rvs complex; r 0437 fwd complex; r 0437 rvs complex; r 0438 fwd complex; r 0438 rvs complex; r 0440 1 complex; r 0440 2 complex; r 0440 3 complex; r 0440 4 complex; r 0440 5 complex; r 0440 6 complex; r 0440 7 complex; r 0441 1 complex; r 0441 2 complex; r 0442 complex; r 0443 complex; r 0444 complex; r 0445 complex; r 0446 1 complex; r 0446 2 complex; r 0447 complex; r 0448 1 complex; r 0448 2 complex; r 0449 1 complex; r 0449 2 complex; r 0450 1 complex; r 0450 2 complex; r 0450 3 complex; r 0451 1 complex; r 0451 2 complex; r 0452 1 complex; r 0452 2 complex; r 0453 fwd complex; r 0453 rvs complex; r 0454 complex; r 0455 1 complex; r 0455 2 complex; r 0455 3 complex; r 0455 4 complex; r 0455 5 complex; r 0455 6 complex; r 0455 7 complex; r 0455 8 complex; r 0455 9 complex; r 0456 1 complex; r 0456 2 complex; r 0456 3 complex; r 0457 complex; r 0458 complex.

Boundary reactions, cytoplasm, leaves the system: r 0459 complex; r 0460 complex; r 0461 complex; r 0462 complex; r 0463 complex; r 0464 1 complex; r 0464 2 complex; r 0464 3 complex; r 0465 1 complex; r 0465 2 complex; r 0466 complex; r 0467 complex; r 0468 complex; r 0469 1 complex; r 0469 2 complex; r 0470 fwd complex; r 0470 rvs complex; r 0471 fwd complex; r 0471 rvs complex; r 0472 1 complex; r 0472 2 complex; r 0473 complex; r 0474 1 complex; r 0474 2 complex; r 0475 1 complex; r 0475 2 complex; r 0475 3 complex; r 0476 complex; r 0477 complex; r 0478 1 complex; r 0478 2 complex; r 0479 complex; r 0480 1 fwd complex; r 0480 1 rvs complex; r 0480 2 fwd complex; r 0480 2 rvs complex; r 0480 3 fwd complex; r 0480 3 rvs complex; r 0481 1 complex; r 0481 2 complex; r 0482 fwd complex; r 0482 rvs complex; r 0483 complex; r 0484 complex; r 0485 1 complex; r 0485 2 complex; r 0485 3 complex; r 0486 fwd complex; r 0486 rvs complex; r 0487 1 complex; r 0487 2 complex; r 0488 complex; r 0489 complex; r 0490 complex; r 0491 1 complex; r 0491 2 complex; r 0492 complex; r 0493 1 complex; r 0493 2 complex; r 0494 complex; r 0495 complex; r 0496 complex; r 0497 fwd complex; r 0497 rvs complex; r 0498 1 complex; r 0498 2 complex; r 0499 complex; r 0500 1 complex; r 0500 2 complex; r 0501 1 complex; r 0501 2 complex; r 0501 3 complex; r 0502 complex; r 0503 complex; r 0504 1 complex; r 0504 2 complex; r 0504 3 complex; r 0505 complex; r 0506 complex; r 0507 complex; r 0508 1 complex; r 0508 2 complex; r 0509 complex; r 0510 complex; r 0511 fwd complex; r 0511 rvs complex; r 0512 complex; r 0513 complex; r 0514 fwd complex; r 0514 rvs complex; r 0515 fwd complex; r 0515 rvs complex; r 0516 complex; r 0517 complex; r 0518 1 complex; r 0518 2 complex; r 0519 fwd complex; r 0519 rvs complex; r 0520 fwd complex; r 0520 rvs complex; r 0521 complex; r 0522 complex; r 0523 complex; r 0524 complex; r 0525 1 complex; r 0525 2 complex; r 0526 1 complex; r 0526 2 complex; r 0527 complex; r 0528 1 complex; r 0528 2 complex; r 0529 1 complex; r 0529 2 complex; r 0530 complex; r 0531 complex; r 0532 complex; r 0533 1 complex; r 0533 2 complex; r 0534 1 complex; r 0534 2 complex; r 0535 1 complex; r 0535 2 complex; r 0535 3 complex; r 0536 1 complex; r 0536 2 complex; r 0537 1 complex; r 0537 2 complex; r 0538 1 complex; r 0538 2 complex; r 0539 complex; r 0540 complex; r 0541 1 complex; r 0541 2 complex; r 0542 1 complex; r 0542 2 complex; r 0543 1 complex; r 0543 2 complex; r 0544 complex; r 0545 complex; r 0546 1 complex; r 0546 2 complex; r 0546 3 complex; r 0547 1 complex; r 0547 2 complex; r 0548 1 complex; r 0548 2 complex; r 0549 1 complex; r 0549 2 complex; r 0550 complex; r 0551 1 complex.

Boundary reactions, cytoplasm, leaves the system: r 0551 2 complex; r 0552 fwd complex; r 0552 rvs complex; r 0553 complex; r 0554 1 fwd complex; r 0554 1 rvs complex; r 0554 2 fwd complex; r 0554 2 rvs complex; r 0555 1 fwd complex; r 0555 1 rvs complex; r 0555 2 fwd complex; r 0555 2 rvs complex; r 0556 complex; r 0557 1 complex; r 0557 2 complex; r 0558 1 fwd complex; r 0558 1 rvs complex; r 0558 2 fwd complex; r 0558 2 rvs complex; r 0558 3 fwd complex; r 0558 3 rvs complex; r 0558 4 fwd complex; r 0558 4 rvs complex; r 0559 1 complex; r 0559 2 complex; r 0560 complex; r 0561 complex; r 0562 fwd complex; r 0562 rvs complex; r 0563 1 complex; r 0563 2 complex; r 0563 3 complex; r 0564 1 complex; r 0564 2 complex; r 0565 complex; r 0566 complex; r 0567 complex; r 0568 complex; r 0569 complex; r 0570 1 complex; r 0570 2 complex; r 0571 1 complex; r 0571 2 complex; r 0572 complex; r 0573 complex; r 0574 complex; r 0575 1 complex; r 0575 2 complex; r 0576 fwd complex; r 0576 rvs complex; r 0577 1 complex; r 0577 2 complex; r 0578 1 complex; r 0578 2 complex; r 0579 1 complex; r 0579 2 complex; r 0580 1 complex; r 0580 2 complex; r 0581 complex; r 0582 complex; r 0583 fwd complex; r 0583 rvs complex; r 0584 fwd complex; r 0584 rvs complex; r 0585 complex; r 0586 1 complex; r 0586 2 complex; r 0587 complex; r 0588 complex; r 0589 1 complex; r 0589 2 complex; r 0589 3 complex; r 0589 4 complex; r 0589 5 complex; r 0590 complex; r 0591 1 fwd complex; r 0591 1 rvs complex; r 0591 2 fwd complex; r 0591 2 rvs complex; r 0592 1 fwd complex; r 0592 1 rvs complex; r 0592 2 fwd complex; r 0592 2 rvs complex; r 0593 fwd complex; r 0593 rvs complex; r 0594 1 complex; r 0594 2 complex; r 0595 complex; r 0596 1 complex; r 0596 2 complex; r 0597 complex; r 0598 complex; r 0599 1 complex; r 0599 2 complex; r 0600 1 complex; r 0600 2 complex; r 0601 1 complex; r 0601 2 complex; r 0602 1 complex; r 0602 2 complex; r 0603 complex; r 0604 complex; r 0605 1 fwd complex; r 0605 1 rvs complex; r 0605 2 fwd complex; r 0605 2 rvs complex; r 0605 3 fwd complex; r 0605 3 rvs complex; r 0606 complex; r 0607 complex; r 0608 complex; r 0609 1 fwd complex; r 0609 1 rvs complex; r 0609 2 fwd complex; r 0609 2 rvs complex; r 0609 3 fwd complex; r 0609 3 rvs complex; r 0610 1 complex; r 0610 2 complex; r 0610 3 complex; r 0611 complex; r 0612 complex; r 0613 complex; r 0614 1 fwd complex; r 0614 1 rvs complex; r 0614 2 fwd complex; r 0614 2 rvs complex; r 0615 complex; r 0616 1 fwd complex; r 0616 1 rvs complex; r 0616 2 fwd complex; r 0616 2 rvs complex; r 0617 1 fwd complex; r 0617 1 rvs complex; r 0617 2 fwd complex; r 0617 2 rvs complex; r 0618 complex; r 0619 complex; r 0620 1 complex; r 0620 2 complex; r 0621 complex; r 0622 fwd complex; r 0622 rvs complex; r 0623 fwd complex; r 0623 rvs complex; r 0624 fwd complex; r 0624 rvs complex; r 0625 complex; r 0626 complex; r 0627 complex.

Boundary reactions, cytoplasm, leaves the system: r 0628 fwd complex; r 0628 rvs complex; r 0629 fwd complex; r 0629 rvs complex; r 0630 fwd complex; r 0630 rvs complex; r 0631 fwd complex; r 0631 rvs complex; r 0632 complex; r 0633 complex; r 0634 complex; r 0635 complex; r 0636 complex; r 0637 complex; r 0638 complex; r 0639 1 fwd complex; r 0639 1 rvs complex; r 0639 2 fwd complex; r 0639 2 rvs complex; r 0640 1 fwd complex; r 0640 1 rvs complex; r 0640 2 fwd complex; r 0640 2 rvs complex; r 0640 3 fwd complex; r 0640 3 rvs complex; r 0640 4 fwd complex; r 0640 4 rvs complex; r 0640 5 fwd complex; r 0640 5 rvs complex; r 0640 6 fwd complex; r 0640 6 rvs complex; r 0640 7 fwd complex; r 0640 7 rvs complex; r 0641 1 fwd complex; r 0641 1 rvs complex; r 0641 2 fwd complex; r 0641 2 rvs complex; r 0641 3 fwd complex; r 0641 3 rvs complex; r 0641 4 fwd complex; r 0641 4 rvs complex; r 0641 5 fwd complex; r 0641 5 rvs complex; r 0641 6 fwd complex; r 0641 6 rvs complex; r 0641 7 fwd complex; r 0641 7 rvs complex; r 0642 complex; r 0643 1 fwd complex; r 0643 1 rvs complex; r 0643 2 fwd complex; r 0643 2 rvs complex; r 0644 complex; r 0645 complex; r 0646 complex; r 0648 complex; r 0649 1 fwd complex; r 0649 1 rvs complex; r 0649 2 fwd complex; r 0649 2 rvs complex; r 0649 3 fwd complex; r 0649 3 rvs complex; r 0650 1 fwd complex; r 0650 1 rvs complex; r 0650 2 fwd complex; r 0650 2 rvs complex; r 0651 1 fwd complex; r 0651 1 rvs complex; r 0651 2 fwd complex; r 0651 2 rvs complex; r 0652 1 complex; r 0652 2 complex; r 0652 3 complex; r 0653 complex; r 0654 complex; r 0655 complex; r 0656 complex; r 0657 complex; r 0658 1 complex; r 0658 2 complex; r 0659 1 complex; r 0659 2 complex; r 0660 fwd complex; r 0660 rvs complex; r 0661 1 complex; r 0661 2 complex; r 0661 3 complex; r 0662 1 fwd complex; r 0662 1 rvs complex; r 0662 2 fwd complex; r 0662 2 rvs complex; r 0663 1 complex; r 0663 2 complex; r 0664 1 complex; r 0664 2 complex; r 0665 complex; r 0666 complex; r 0667 complex; r 0668 fwd complex; r 0668 rvs complex; r 0669 1 complex; r 0669 2 complex; r 0669 3 complex; r 0670 fwd complex; r 0670 rvs complex; r 0671 fwd complex; r 0671 rvs complex; r 0672 fwd complex; r 0672 rvs complex; r 0673 fwd complex; r 0673 rvs complex; r 0674 fwd complex; r 0674 rvs complex; r 0675 fwd complex; r 0675 rvs complex; r 0676 1 fwd complex; r 0676 1 rvs complex; r 0676 2 fwd complex; r 0676 2 rvs complex; r 0677 1 fwd complex; r 0677 1 rvs complex; r 0677 2 fwd complex; r 0677 2 rvs complex; r 0678 fwd complex; r 0678 rvs complex; r 0679 fwd complex; r 0679 rvs complex; r 0680 fwd complex; r 0680 rvs complex; r 0681 fwd complex; r 0681 rvs complex; r 0682 fwd complex; r 0682 rvs complex; r 0683 fwd complex; r 0683 rvs complex; r 0684 fwd complex; r 0684 rvs complex; r 0685 fwd complex; r 0685 rvs complex; r 0686 fwd complex; r 0686 rvs complex; r 0687 fwd complex; r 0687 rvs complex; r 0688 1 fwd complex; r 0688 1 rvs complex; r 0688 2 fwd complex; r 0688 2 rvs complex; r 0689 fwd complex; r 0689 rvs complex; r 0690 fwd complex.

Boundary reactions, cytoplasm, leaves the system: r 0690 rvs complex; r 0691 1 fwd complex; r 0691 1 rvs complex; r 0691 2 fwd complex; r 0691 2 rvs complex; r 0692 complex; r 0693 1 fwd complex; r 0693 1 rvs complex; r 0693 2 fwd complex; r 0693 2 rvs complex; r 0694 complex; r 0695 complex; r 0696 complex; r 0697 complex; r 0698 1 complex; r 0698 2 complex; r 0699 1 complex; r 0699 2 complex; r 0700 complex; r 0701 1 complex; r 0701 2 complex; r 0702 1 complex; r 0702 2 complex; r 0703 fwd complex; r 0703 rvs complex; r 0704 fwd complex; r 0704 rvs complex; r 0705 fwd complex; r 0705 rvs complex; r 0706 fwd complex; r 0706 rvs complex; r 0707 complex; r 0708 fwd complex; r 0708 rvs complex; r 0709 fwd complex; r 0709 rvs complex; r 0710 complex; r 0711 fwd complex; r 0711 rvs complex; r 0712 complex; r 0713 complex; r 0714 1 complex; r 0714 2 complex; r 0715 1 complex; r 0715 2 complex; r 0716 fwd complex; r 0716 rvs complex; r 0717 fwd complex; r 0717 rvs complex; r 0718 fwd complex; r 0718 rvs complex; r 0719 complex; r 0720 fwd complex; r 0720 rvs complex; r 0721 fwd complex; r 0721 rvs complex; r 0722 complex; r 0723 fwd complex; r 0723 rvs complex; r 0724 complex; r 0725 fwd complex; r 0725 rvs complex; r 0726 fwd complex; r 0726 rvs complex; r 0727 fwd complex; r 0727 rvs complex; r 0728 complex; r 0729 1 fwd complex; r 0729 1 rvs complex; r 0729 2 fwd complex; r 0729 2 rvs complex; r 0729 3 fwd complex; r 0729 3 rvs complex; r 0729 4 fwd complex; r 0729 4 rvs complex; r 0729 5 fwd complex; r 0729 5 rvs complex; r 0729 6 fwd complex; r 0729 6 rvs complex; r 0729 7 fwd complex; r 0729 7 rvs complex; r 0730 1 fwd complex; r 0730 1 rvs complex; r 0730 2 fwd complex; r 0730 2 rvs complex; r 0730 3 fwd complex; r 0730 3 rvs complex; r 0730 4 fwd complex; r 0730 4 rvs complex; r 0730 5 fwd complex; r 0730 5 rvs complex; r 0730 6 fwd complex; r 0730 6 rvs complex; r 0730 7 fwd complex; r 0730 7 rvs complex; r 0731 1 complex; r 0731 2 complex; r 0731 3 complex; r 0731 4 complex; r 0732 1 fwd complex; r 0732 1 rvs complex; r 0732 2 fwd complex; r 0732 2 rvs complex; r 0733 fwd complex; r 0733 rvs complex; r 0734 fwd complex; r 0734 rvs complex; r 0735 complex; r 0736 complex; r 0737 complex; r 0738 1 complex; r 0738 2 complex; r 0739 complex; r 0740 complex; r 0741 complex; r 0742 complex; r 0743 complex; r 0744 1 complex; r 0744 2 complex; r 0745 fwd complex; r 0745 rvs complex; r 0746 fwd complex; r 0746 rvs complex; r 0747 complex; r 0748 complex; r 0749 complex; r 0750 1 fwd complex; r 0750 1 rvs complex; r 0750 2 fwd complex; r 0750 2 rvs complex; r 0750 3 fwd complex; r 0750 3 rvs complex; r 0750 4 fwd complex; r 0750 4 rvs complex; r 0750 5 fwd complex; r 0750 5 rvs complex; r 0751 complex; r 0752 1 complex; r 0752 2 complex; r 0752 3 complex; r 0753 1 complex; r 0753 2 complex; r 0753 3 complex; r 0753 4 complex; r 0754 complex; r 0756 complex; r 0757 fwd complex; r 0757 rvs complex; r 0758 fwd complex; r 0758 rvs complex.